One subsystem of Lactobacillus kunkeei strain LAnu (Tjmoutinho/Lactobacillus), a genome-scale metabolic model of Apilactobacillus kunkeei: 16 reactions and 19 genes.
The model file names no subsystems; reactions are grouped by the subsystem or pathway that their identifiers have in BiGG, VMH, KEGG or MetaCyc, so a group may be only a fragment of its pathway.

reaction | equation | compartment | EC | gene rule | PMID
ITP:oxaloacetate carboxy-lyase (adding ITP; phosphoenolpyruvate-forming) | Oxaloacetate + ITP <=> CO2 + Phosphoenolpyruvate + IDP | cytosol | 4.1.1.32 | 148814_._15_._peg_._723 | -
ATP:pyruvate 2-O-phosphotransferase | ATP + Pyruvate <=> ADP + Phosphoenolpyruvate + H+ | cytosol | 2.7.1.40 | 148814_._15_._peg_._791 | -
2-phospho-D-glycerate hydro-lyase (phosphoenolpyruvate-forming) | 2-Phospho-D-glycerate <=> H2O + Phosphoenolpyruvate | cytosol | 4.2.1.11 | 148814_._15_._peg_._428 | -
D-Glyceraldehyde-3-phosphate:NAD+ oxidoreductase(phosphorylating) | NAD + Phosphate + Glyceraldehyde3-phosphate <=> NADH + H+ + 1,3-Bisphospho-D-glycerate | cytosol | 1.2.1.12, 1.2.1.59 | 148814_._15_._peg_._425 | -
ATP:3-phospho-D-glycerate 1-phosphotransferase | ATP + 3-Phosphoglycerate <=> ADP + 1,3-Bisphospho-D-glycerate | cytosol | 2.7.2.3 | 148814_._15_._peg_._426 | -
GTP:oxaloacetate carboxy-lyase (adding GTP;phosphoenolpyruvate-forming) | Oxaloacetate + GTP => CO2 + GDP + Phosphoenolpyruvate | cytosol | 4.1.1.32 | 148814_._15_._peg_._723 | -
(S)-Lactate:NAD+ oxidoreductase | NAD + L-Lactate <=> NADH + Pyruvate + H+ | cytosol | 1.1.1.27 | (148814_._15_._peg_._340 or 148814_._15_._peg_._610) or (148814_._15_._peg_._340 or 148814_._15_._peg_._610) | -
pyruvate:thiamin diphosphate acetaldehydetransferase (decarboxylating) | Pyruvate + TPP + H+ => CO2 + 2-Hydroxyethyl-ThPP | cytosol | 1.2.4.1, 2.2.1.6, 4.1.1.1 | 148814_._15_._peg_._214 or 148814_._15_._peg_._1267 or 148814_._15_._peg_._214 | -
rxn00544 | TPP + Acetaldehyde <=> 2-Hydroxyethyl-ThPP | cytosol | 4.1.1.1 | 148814_._15_._peg_._214 or 148814_._15_._peg_._214 | -
D-glyceraldehyde-3-phosphate aldose-ketose-isomerase | Glyceraldehyde3-phosphate <=> Glycerone-phosphate | cytosol | 5.3.1.1 | 148814_._15_._peg_._427 | -
ATP:beta-D-glucose 6-phosphotransferase | ATP + beta-D-Glucose <=> ADP + H+ + beta-D-Glucose 6-phosphate | cytosol | 2.7.1.1, 2.7.1.2 | 148814_._15_._peg_._744 | -
beta-D-Glucose 6-phosphate ketol-isomerase | beta-D-Glucose 6-phosphate <=> D-fructose-6-phosphate | cytosol | 5.3.1.9 | 148814_._15_._peg_._167 | -
alpha-D-Glucose 6-phosphate ketol-isomerase | D-glucose-6-phosphate <=> beta-D-Glucose 6-phosphate | cytosol | 5.1.3.15, 5.3.1.9 | 148814_._15_._peg_._167 | -
2-Phospho-D-glycerate 2,3-phosphomutase | 2-Phospho-D-glycerate <=> 3-Phosphoglycerate | cytosol | 5.4.2.1, 5.4.2.11, 5.4.2.12 | 148814_._15_._peg_._301 or 148814_._15_._peg_._365 | -
Ethanol:NAD+ oxidoreductase | NAD + Ethanol <=> NADH + H+ + Acetaldehyde | cytosol | 1.1.1.1, 1.1.1.71 | (148814_._15_._peg_._1050 or 148814_._15_._peg_._1346 or 148814_._15_._peg_._178) or (148814_._15_._peg_._1050 or 148814_._15_._peg_._1346 or 148814_._15_._peg_._178) | -
alpha-D-Glucose 1-phosphate 1,6-phosphomutase | Glucose-1-phosphate <=> D-glucose-6-phosphate | cytosol | 5.4.2.2, 5.4.2.5 | 148814_._15_._peg_._1175 or 148814_._15_._peg_._74 | -

Genes: 148814_._15_._peg_._723, 148814_._15_._peg_._214, 148814_._15_._peg_._791, 148814_._15_._peg_._425, 148814_._15_._peg_._167, 148814_._15_._peg_._340, 148814_._15_._peg_._610, 148814_._15_._peg_._427, 148814_._15_._peg_._744, 148814_._15_._peg_._426, 148814_._15_._peg_._301, 148814_._15_._peg_._365, 148814_._15_._peg_._1050, 148814_._15_._peg_._1346, 148814_._15_._peg_._178, 148814_._15_._peg_._1267, 148814_._15_._peg_._428, 148814_._15_._peg_._1175, 148814_._15_._peg_._74

Subsystem: Glycolysis / Gluconeogenesis